# Cardiolipin Biosynthesis CL(22:5(7Z,10Z,13Z,16Z,19Z)/18:2(9Z,12Z)/20:3(11Z,14Z,17Z)/16:1(9Z)) (SMP0705614)

Organism: Rattus norvegicus
Category: Metabolite Pathway / Metabolic

## Summary
Cardiolipin (CL) is an important component of the inner mitochondrial membrane where it constitutes about 20% of the total lipid composition. It is essential for the optimal function of numerous enzymes that are involved in mitochondrial energy metabolism (Wikipedia). Cardiolipin biosynthesis occurs mainly in the mitochondria, but there also exists an alternative synthesis route for CDP-diacylglycerol that takes place in the endoplasmic reticulum. This second route may supplement this pathway. All membrane-localized enzymes are coloured dark green in the image. First, dihydroxyacetone phosphate (or glycerone phosphate) from glycolysis is used by the cytosolic enzyme glycerol-3-phosphate dehydrogenase [NAD(+)] to synthesize sn-glycerol 3-phosphate. Second, the mitochondrial outer membrane enzyme glycerol-3-phosphate acyltransferase esterifies an acyl-group to the sn-1 position of sn-glycerol 3-phosphate to form 1-acyl-sn-glycerol 3-phosphate (lysophosphatidic acid or LPA). Third, the enzyme 1-acyl-sn-glycerol-3-phosphate acyltransferase converts LPA into phosphatidic acid (PA or 1,2-diacyl-sn-glycerol 3-phosphate) by esterifying an acyl-group to the sn-2 position of the glycerol backbone. PA is then transferred to the inner mitochondrial membrane to continue cardiolipin synthesis. Fourth, magnesium-dependent phosphatidate cytidylyltransferase catalyzes the conversion of PA into CDP-diacylglycerol. Fifth, CDP-diacylglycerol--glycerol-3-phosphate 3-phosphatidyltransferase synthesizes phosphatidylglycerophosphate (PGP). Sixth, phosphatidylglycerophosphatase and protein-tyrosine phosphatase dephosphorylates PGP to form phosphatidylglycerol (PG). Last, cardiolipin synthase catalyzes the synthesis of cardiolipin by transferring a phosphatidyl group from a second CDP-diacylglycerol to PG. It requires a divalent metal cation cofactor.

## References
PMID 15057822, PMID 22673903, PMID 15489334, PMID 15632090